Taurine and hypotaurine metabolism - Streptococcus pyogenes Alab49 (serotype M53)
KEGG pathway stz00430
Organism: Streptococcus pyogenes Alab49 (serotype M53) (Prokaryotes > Bacteria > Bacilli > Streptococcus)
Genes are placed on KEGG's reference pathway by orthology. The organism may not use every step.
Class: Metabolism > Metabolism of other amino acids

## Phosphate acetyltransferase-acetate kinase pathway, acetyl-CoA => acetate (module M00579, complete in this genome)
(1) Acetyl-CoA <=> Acetyl phosphate. Acetyl-CoA + Orthophosphate <=> CoA + Acetyl phosphate (R00230, EC 2.3.1.8). Catalysed by phosphate acetyltransferase: pta (SPYALAB49_000849).
(2) Acetyl phosphate <=> Acetate. ATP + Acetate <=> ADP + Acetyl phosphate (R00315, EC 2.7.2.1). Catalysed by acetate kinase: ackA (SPYALAB49_000135).

## Modules complete in this genome
  Phosphate acetyltransferase-acetate kinase pathway, acetyl-CoA => acetate (M00579)
